Cardiolipin Biosynthesis CL(a-13:0/i-13:0/a-25:0/a-17:0)[rac] (SMP0556555)

Organism: Bos taurus
Category: Metabolite Pathway / Metabolic
Propagated by homology from SMP0379538

Summary
Cardiolipin (CL) is an important component of the inner mitochondrial membrane where it constitutes about 20% of the total lipid composition. It is essential for the optimal function of numerous enzymes that are involved in mitochondrial energy metabolism (Wikipedia). Cardiolipin biosynthesis occurs mainly in the mitochondria, but there also exists an alternative synthesis route for CDP-diacylglycerol that takes place in the endoplasmic reticulum. This second route may supplement this pathway. All membrane-localized enzymes are coloured dark green in the image. First, dihydroxyacetone phosphate (or glycerone phosphate) from glycolysis is used by the cytosolic enzyme glycerol-3-phosphate dehydrogenase [NAD(+)] to synthesize sn-glycerol 3-phosphate. Second, the mitochondrial outer membrane enzyme glycerol-3-phosphate acyltransferase esterifies an acyl-group to the sn-1 position of sn-glycerol 3-phosphate to form 1-acyl-sn-glycerol 3-phosphate (lysophosphatidic acid or LPA). Third, the enzyme 1-acyl-sn-glycerol-3-phosphate acyltransferase converts LPA into phosphatidic acid (PA or 1,2-diacyl-sn-glycerol 3-phosphate) by esterifying an acyl-group to the sn-2 position of the glycerol backbone. PA is then transferred to the inner mitochondrial membrane to continue cardiolipin synthesis. Fourth, magnesium-dependent phosphatidate cytidylyltransferase catalyzes the conversion of PA into CDP-diacylglycerol. Fifth, CDP-diacylglycerol--glycerol-3-phosphate 3-phosphatidyltransferase synthesizes phosphatidylglycerophosphate (PGP). Sixth, phosphatidylglycerophosphatase and protein-tyrosine phosphatase dephosphorylates PGP to form phosphatidylglycerol (PG). Last, cardiolipin synthase catalyzes the synthesis of cardiolipin by transferring a phosphatidyl group from a second CDP-diacylglycerol to PG. It requires a divalent metal cation cofactor.

Reactions among these elements
1. Dihydroxyacetone phosphate + NADH => Glycerol 3-phosphate + NAD; enzyme: Glycerol-3-phosphate dehydrogenase [NAD(+)], cytoplasmic (GPD1)
2. Anteisotridecanoyl-CoA + Glycerol 3-phosphate => Coenzyme A + LysoPA(a-13:0/0:0); enzyme: Glycerol-3-phosphate acyltransferase
3. LysoPA(a-13:0/0:0) + Isotridecanoyl-CoA => PA(a-13:0/i-13:0) + Coenzyme A; enzyme: 1-Acyl-sn-glycerol-3-phosphate acyltransferase epsilon
4. Cytidine triphosphate + PA(a-13:0/i-13:0) => Pyrophosphate + CDP-DG(a-13:0/i-13:0); enzyme: Phosphatidate cytidylyltransferase 2
5. CDP-DG(a-13:0/i-13:0) + Glycerol 3-phosphate => PGP(a-13:0/i-13:0) + Cytidine monophosphate; enzyme: CDP-diacylglycerol--glycerol-3-phosphate 3-phosphatidyltransferase, mitochondrial

Proteins
Glycerol-3-phosphate dehydrogenase [NAD(+)], cytoplasmic (GPD1, Q5EA88); Glycerol-3-phosphate dehydrogenase [NAD(+)], cytoplasmic (GPD1, Q2HJE6); Phosphatidate cytidylyltransferase 2 (CDS2, A0JNC1); CDP-diacylglycerol--glycerol-3-phosphate 3-phosphatidyltransferase, mitochondrial (PGS1, Q2KJ28); Glycerol-3-phosphate acyltransferase; 1-Acyl-sn-glycerol-3-phosphate acyltransferase epsilon; Phosphatidylglycerophosphatase and protein-tyrosine phosphatase 1; Cardiolipin synthase

Genes in the diagram
GPAM, AGPAT4, PTPMT1, CRLS1

Metabolites
Anteisotridecanoyl-CoA; CDP-DG(a-13:0/i-13:0); CDP-DG(a-25:0/a-17:0); Coenzyme A; Cytidine monophosphate; Cytidine triphosphate; Dihydroxyacetone phosphate; Glycerol 3-phosphate; Hydrogen Ion; Isotridecanoyl-CoA; LysoPA(a-13:0/0:0); NAD; NADH; PA(a-13:0/i-13:0); PG(16:0/16:0); PGP(a-13:0/i-13:0); Phosphate; Pyrophosphate; Water

References
PMID 16305752, PMID 16276094, PMID 19393038